Pichia pastoris genome-scale metabolic model (pkocabas80/iPichia2): Vitamin and cofactor biosynthesis
Organism: Komagataella pastoris
17 reactions and 4 genes.

1. dephospho-CoA kinase, mitochondrial (DPCOAKm), EC 2.7.1.24
   ATP + dephospho-coa -> h+ + ADP + CoA  (mitochondria)
   Genes: PAS_chr4_0477

2. FMN adenylyltransferase (FMNATm), EC 2.7.7.2
   h+ + ATP + FMN -> diphosphate + FAD  (mitochondria)

3. FMN reductase (FMNRx), EC 1.5.1.-, 1.5.1.36, 1.5.1.39
   h+ + NADH + FMN -> nad+ + reduced fmn  (cytosol)

4. formate-tetrahydrofolate ligase (FTHFL2)
   H2O + ATP + 5-formyltetrahydrofolate -> h+ + phosphate + ADP + 10-formyltetrahydrofolate  (cytosol)

5. L-aspartate oxidase (ASPO6), EC 1.4.3.16
   oxygen + l-aspartate -> h+ + Hydrogen peroxide + iminoaspartate  (cytosol)

6. quinolinate synthase (QULNS), EC 2.5.1.72
   iminoaspartate + dihydroxyacetone phosphate -> 2 H2O + phosphate + quinolinate  (cytosol)

7. NAD diphosphatase (NADDP), EC 3.6.1.9, 3.6.1.22
   H2O + nad+ -> 2 h+ + AMP + nicotinamide d-ribonucleotide  (cytosol)

8. NAD diphosphatase (NADDPm), EC 3.6.1.9
   H2O + nad+ -> 2 h+ + AMP + nicotinamide d-ribonucleotide  (mitochondria)

9. NAD synthase (glutamine-hydrolysing) (NADS2m), EC 6.3.5.1
   H2O + ATP + deamino-nad+ + l-glutamine -> diphosphate + h+ + nad+ + AMP + l-glutamate  (mitochondria)

10. Nicotinate D-ribonucleotide synthase (ATP) (NICRNS), EC 2.7.1.-
   ATP + nicotinate d-ribonucleoside -> h+ + ADP + nicotinate d-ribonucleotide  (cytosol)

11. NICRNS (NICRNSm), EC 2.7.1.-
   ATP + nicotinate d-ribonucleoside -> h+ + ADP + nicotinate d-ribonucleotide  (mitochondria)

12. nucleotide phosphatase (NP1), EC 2.4.2.1
   phosphate + nicotinate d-ribonucleoside <-> h+ + alpha-d-ribose 1-phosphate + nicotinate  (cytosol)
   Genes: PAS_chr1-1_0132

13. ATP:NADH 2'-phosphotransferase (NADHKm), EC 2.7.1.86
   ATP + NADH -> h+ + ADP + NADPH  (mitochondria)
   Genes: PAS_chr1-4_0124

14. Biotinyl-5'-AMP:apo-[carboxylase] ligase (AMP-forming) (BTNAPOCL), EC 6.3.4.9, 6.3.4.10, 6.3.4.11, 6.3.4.15
   biotinyl-5'-amp + apo-[carboxylase] -> AMP + holo-[carboxylase]  (cytosol)
   Genes: PAS_chr3_0569 Closed in the default model.

15. Hydrolase (BTNCBXLH), EC 3.4.-.-
   2 H2O + holo-[carboxylase] -> 2 peptide + n6-d-biotinyl-l-lysine  (cytosol) Closed in the default model.

16. NAD nucleosidase (NADN), EC 3.2.2.5
   H2O + nad+ -> h+ + nicotinamide + adp-ribose  (cytosol)

17. NADP phosphatase (NADPPPS), EC 3.1.3.-
   H2O + NADP+ -> phosphate + nad+  (cytosol)

Genes: PAS_chr4_0477, PAS_chr1-1_0132, PAS_chr1-4_0124, PAS_chr3_0569